AAA044O16 (joshamilton/Hamilton_acI_2017): Carotenoid biosynthesis
Organism: an organism or community that the file does not name
3 reactions and 1 gene.
The model file names no subsystems; reactions are grouped by the subsystem or pathway that their identifiers have in BiGG, VMH, KEGG or MetaCyc, so a group may be only a fragment of its pathway.

1. Geranylgeranyl-diphosphate:geranylgeranyl-diphosphate, EC 2.5.1.32, 2.5.1.99
   2 Geranylgeranyl diphosphate => Prephytoene diphosphate  (cytosol)
   Genes: AAA044O16_CDS_2787

2. prephytoene diphosphate:geranylgeranyl-diphosphate, EC 2.5.1.32
   Prephytoene diphosphate => Phytoene  (cytosol)
   Genes: AAA044O16_CDS_2787

3. prephytoene diphosphate:geranylgeranyl-diphosphate, EC 2.5.1.32
   Prephytoene diphosphate => 15-cis-Phytoene  (cytosol)
   Genes: AAA044O16_CDS_2787